One subsystem of Path2Models BMID000000140234, a genome-scale metabolic model of Variovorax paradoxus (strain S110): 1 reaction and 1 gene.
The model assigns no subsystems; reactions are grouped by the KEGG pathway of their KEGG reaction, so a group may be only a fragment of its pathway. Arrows are two-way because the pipeline did not curate directions.

1. dTDPglucose 4,6-hydro-lyase, EC 4.2.1.46
   H2O + dTDP-4-dehydro-6-deoxy-alpha-D-glucose <-> dTDP-alpha-D-glucose  (intracellular)
   Genes: Vapar_0752

Subsystem: Biosynthesis of vancomycin group antibiotics